seed:Pyrimidine utilization/Uracil to beta Alanine in Pseudomonas putida KT2440
Subsystem of Pseudomonas putida KT2440 merged with RP_model_1_4 (brsynth/rptools), a genome-scale metabolic model of Pseudomonas putida KT2440. It holds 3 reactions and 2 genes.

1. RA6FDE8D6, EC 1.3.1.2
   H(+) + uracil + NADPH <-> NADP(+) + 5,6-dihydrouracil  (cytoplasm)
   Genes: Q88FQ0_PSEPK
   Rhea 18093, 18094; KEGG R00978; MetaNetX MNXR97814

2. RE1CA5644, EC 3.5.2.2
   H2O + 5,6-dihydrouracil -> H(+) + 3-ureidopropanoate  (cytoplasm)
   Rhea 16121, 16122; KEGG R02269; MetaNetX MNXR97432

3. RA6046011, EC 3.5.1.6
   2 H(+) + H2O + 3-ureidopropanoate -> CO2 + beta-alanine + NH4(+)  (cytoplasm)
   Genes: Q88Q81_PSEPK
   Rhea 11184, 11185; KEGG R00905; MetaNetX MNXR96347

Genes: Q88Q81_PSEPK, Q88FQ0_PSEPK